One subsystem of Bifidobacterium dentium ATCC 27678 (cgj-tang/MAMBO_MCMC_run), a genome-scale metabolic model of Bifidobacterium dentium ATCC 27678: 22 reactions and 26 genes.
The model file names no subsystems; reactions are grouped by the subsystem or pathway that their identifiers have in BiGG, VMH, KEGG or MetaCyc, so a group may be only a fragment of its pathway.

reaction | equation | compartment | EC | gene rule | PMID
adenylosuccinate synthase | L-aspartate(1-) + GTP + IMP -> N6-(1,2-Dicarboxyethyl)-AMP + GDP + 2 proton + hydrogenphosphate | cytosol | 6.3.4.4 | 6666666.58910.peg.642 | -
adenylsuccinate lyase | N6-(1,2-Dicarboxyethyl)-AMP <-> AMP + Fumarate | cytosol | 4.3.2.2 | 6666666.58910.peg.2191 | -
adenylosuccinate lyase | (S)-2-[5-Amino-1-(5-phospho-D-ribosyl)imidazole-4-carboxamido]succinate <-> 5-Amino-1-(5-Phospho-D-ribosyl)imidazole-4-carboxamide + Fumarate | cytosol | 4.3.2.2 | 6666666.58910.peg.2191 | -
phosphoribosylaminoimidazolecarboxamide formyltransferase | 10-Formyltetrahydrofolate + 5-Amino-1-(5-Phospho-D-ribosyl)imidazole-4-carboxamide <-> 5-Formamido-1-(5-phospho-D-ribosyl)imidazole-4-carboxamide + 5,6,7,8-Tetrahydrofolate | cytosol | 2.1.2.3 | 6666666.58910.peg.1795 | -
IMP cyclohydrolase | Water + IMP <-> 5-Formamido-1-(5-phospho-D-ribosyl)imidazole-4-carboxamide | cytosol | 3.5.4.10 | 6666666.58910.peg.1795 | -
Fumarate dependent DHORD | (S)-dihydroorotate + Fumarate -> Orotate + Succinate | cytosol | 1.3.98.1 | - | -
aspartate carbamoyltransferase | L-aspartate(1-) + Carbamoyl phosphate -> N-Carbamoyl-L-aspartate + proton + hydrogenphosphate | cytosol | 2.1.3.2 | 6666666.58910.peg.1869 | -
dihydroorotase | (S)-dihydroorotate + Water <-> N-Carbamoyl-L-aspartate + proton | cytosol | 3.5.2.3 | 6666666.58910.peg.1867 | -
CTP synthase (glutamine) | ATP + L-glutamine + Water + UTP -> ADP + CTP + L-glutamate(1-) + 2 proton + hydrogenphosphate | cytosol | 6.3.4.2 | 6666666.58910.peg.1927 | -
dihydoorotic acid dehydrogenase (quinone8) | (S)-dihydroorotate + Ubiquinone-8 -> Orotate + Ubiquinol-8 | cytosol | 1.3.5.2 | 6666666.58910.peg.459 or 6666666.58910.peg.1185 or (6666666.58910.peg.1865 and 6666666.58910.peg.1864) | -
dihydroorotic acid (menaquinone-8) | (S)-dihydroorotate + Menaquinone 8 -> Menaquinol 8 + Orotate | cytosol | 1.3.5.2 | 6666666.58910.peg.1185 or (6666666.58910.peg.1864 and 6666666.58910.peg.1865) or 6666666.58910.peg.459 | -
(S)-Dihydroorotateoxygen oxidoreductase | (S)-dihydroorotate + O2 -> Hydrogen peroxide + Orotate | cytosol | 1.3.3.1 | 6666666.58910.peg.459 or 6666666.58910.peg.1185 or (6666666.58910.peg.1865 and 6666666.58910.peg.1864) | -
GAR transformylase-T | ATP + Formate + N1-(5-Phospho-D-ribosyl)glycinamide -> ADP + N2-Formyl-N1-(5-phospho-D-ribosyl)glycinamide + proton + hydrogenphosphate | cytosol | 2.1.2.- | 6666666.58910.peg.17 | -
phosphoribosylformylglycinamidine synthase | ATP + N2-Formyl-N1-(5-phospho-D-ribosyl)glycinamide + L-glutamine + Water -> ADP + 2-(Formamido)-N1-(5-phospho-D-ribosyl)acetamidine + L-glutamate(1-) + proton + hydrogenphosphate | cytosol | 1.1.1.21 | 6666666.58910.peg.19 | -
phosphoribosylaminoimidazole synthase | ATP + 2-(Formamido)-N1-(5-phospho-D-ribosyl)acetamidine -> ADP + 5-amino-1-(5-phospho-D-ribosyl)imidazole + 2 proton + hydrogenphosphate | cytosol | 6.3.3.1 | 6666666.58910.peg.24 | -
glutamine phosphoribosyldiphosphate amidotransferase | L-glutamine + Water + 5-Phospho-alpha-D-ribose 1-diphosphate -> L-glutamate(1-) + Diphosphate + 5-Phospho-beta-D-ribosylamine | cytosol | 2.4.2.14 | 6666666.58910.peg.23 | -
IMP dehydrogenase | Water + IMP + Nicotinamide adenine dinucleotide -> proton + Nicotinamide adenine dinucleotide - reduced + Xanthosine 5'-phosphate | cytosol | 1.1.1.205 | 6666666.58910.peg.121 or 6666666.58910.peg.1759 | -
GMP synthase | ATP + L-glutamine + Water + Xanthosine 5'-phosphate -> AMP + L-glutamate(1-) + GMP + 2 proton + Diphosphate | cytosol | 6.3.5.2 | 6666666.58910.peg.1951 | -
guanylate kinase (GMPdATP) | dATP + GMP <-> dADP + GDP | cytosol | 2.7.4.8 | 6666666.58910.peg.2210 | -
orotidine-5'-phosphate decarboxylase | proton + Orotidine 5'-phosphate -> carbon dioxide + UMP | cytosol | 4.1.1.23 | 6666666.58910.peg.1866 or 473819.7.peg.2152 | -
phosphoribosylaminoimidazolesuccinocarboxamide synthase | 5-amino-1-(5-phospho-D-ribosyl)imidazole-4-carboxylate + L-aspartate(1-) + ATP -> (S)-2-[5-Amino-1-(5-phospho-D-ribosyl)imidazole-4-carboxamido]succinate + ADP + proton + hydrogenphosphate | cytosol | 6.3.2.6 | 6666666.58910.peg.18 | -
yUMP synthetase | alpha-D-Ribose 5-phosphate + uracil <-> Water + Pseudouridine 5-phosphate | cytosol | 4.2.1.70 | (6666666.58910.peg.280 and 6666666.58910.peg.273) or (6666666.58910.peg.89 and 6666666.58910.peg.1386 and 6666666.58910.peg.1798) | -

Genes: 6666666.58910.peg.2191, 6666666.58910.peg.642, 6666666.58910.peg.1795, 6666666.58910.peg.1869, 6666666.58910.peg.1927, 6666666.58910.peg.459, 6666666.58910.peg.1185, 6666666.58910.peg.1865, 6666666.58910.peg.1864, 6666666.58910.peg.1867, 6666666.58910.peg.17, 6666666.58910.peg.2210, 6666666.58910.peg.23, 6666666.58910.peg.1951, 6666666.58910.peg.121, 6666666.58910.peg.1759, 6666666.58910.peg.1866, 473819.7.peg.2152, 6666666.58910.peg.24, 6666666.58910.peg.18, 6666666.58910.peg.19, 6666666.58910.peg.280, 6666666.58910.peg.273, 6666666.58910.peg.89, 6666666.58910.peg.1386, 6666666.58910.peg.1798

Subsystem: Purine and Pyrimidine Biosynthesis